One subsystem of AGORA2 Staphylococcus aureus subsp aureus VRS5, a genome-scale metabolic model of Staphylococcus aureus subsp aureus VRS5, version 2.01: 13 reactions and 16 genes.

1. N-Acetylneuraminate lyase, EC 4.1.3.3
   N-acetylneuraminate -> N-acetyl-D-mannosamine + Pyruvate  (cytosol)
   Genes: MQI_RS06905

2. N-Acetyl-D-Mannosamine Kinase, EC 2.7.1.60
   N-acetyl-D-mannosamine + ATP -> N-acetyl-D-mannosamine 6-phosphate(2-) + ADP + H+  (cytosol)
   Genes: MQI_RS06910

3. N-acetylmannosamine 6-phosphate epimerase, EC 5.1.3.9
   N-acetyl-D-mannosamine 6-phosphate(2-) <-> N-acetyl-D-glucosamine 6-phosphate(2-)  (cytosol)
   Genes: MQI_RS06920

4. N-Acetylglucosamine-6-Phosphate Deacetylase, EC 3.5.1.25
   N-acetyl-D-glucosamine 6-phosphate(2-) + H2O -> Acetate + D-Glucosamine 6-phosphate  (cytosol)
   Genes: MQI_RS08720

5. Glucosamine-6-Phosphate Deaminase, EC 3.5.99.6
   D-Glucosamine 6-phosphate + H2O -> D-Fructose 6-phosphate + Ammonium  (cytosol)
   Genes: MQI_RS08070

6. Glutamine-Fructose-6-Phosphate Transaminase, EC 2.6.1.16
   D-Fructose 6-phosphate + L-glutamine -> D-Glucosamine 6-phosphate + L-glutamate  (cytosol)
   Genes: 1116218.3.2004.peg

7. UDP-N-acetyl-D-glucosamine 2-epimerase (Hydrolysis), EC 3.2.1.183, 5.1.3.14, 5.1.3.7
   H2O + UDP-N-acetyl-alpha-D-glucosamine(2-) <-> N-acetyl-D-mannosamine + H+ + UDP  (cytosol)
   Genes: MQI_RS06125 or MQI_RS06170 or MQI_RS15475

8. UDP-N-Acetylglucosamine Diphosphorylase, EC 2.7.7.23
   N-Acetyl-D-glucosamine 1-phosphate + H+ + UTP -> Diphosphate + UDP-N-acetyl-alpha-D-glucosamine(2-)  (cytosol)
   Genes: 1116218.3.433_5_4.peg

9. UDP-N-acetylglucosamine 2-epimerase, EC 5.1.3.14
   UDP-N-acetyl-alpha-D-glucosamine(2-) <-> UDP-N-acetyl-D-mannosamine  (cytosol)
   Genes: MQI_RS15475 or MQI_RS06170 or MQI_RS06125

10. beta-1,4-N-acetylmannosaminyltransferase, EC 2.4.1.187
   UDP-N-acetyl-D-mannosamine + Undecaprenyl diphospho N-acetyl-glucosamine <-> N-Acetyl-beta-D-mannosaminyl-1,4-N-acetyl-D- glucosaminyldiphosphoundecaprenol + H+ + UDP  (cytosol)
   Genes: MQI_RS08400

11. UDP-N-acetyl-D-mannosamine oxidoreductase, EC 1.1.1.336
   H2O + 2 NAD+ + UDP-N-acetyl-D-mannosamine -> 3 H+ + 2 NADH + UDP-N-acetyl-D-mannosaminouronate  (cytosol)
   Genes: MQI_RS06165

12. UDP-N-Acetylglucosamine 4-Epimerase, EC 5.1.3.7
   UDP-N-acetyl-alpha-D-glucosamine(2-) <-> UDP-N-acetyl-D-galactosamine(2-)  (cytosol)
   Genes: MQI_RS06160 or MQI_RS05980

13. UDP-N-acetylglucosamine 1-carboxyvinyltransferase (EC 2.5.1.7)
   Phosphoenolpyruvate + UDP-N-acetyl-alpha-D-glucosamine(2-) <-> phosphate + UDP-N-acetyl-3-O-(1-carboxyvinyl)-D-glucosamine  (cytosol)
   Genes: MQI_RS15540 or MQI_RS15420

Genes: MQI_RS06905, MQI_RS08720, MQI_RS06920, MQI_RS06910, MQI_RS08070, 1116218.3.2004.peg, MQI_RS08400, MQI_RS06165, MQI_RS15475, MQI_RS06170, MQI_RS06125, MQI_RS06160, MQI_RS05980, MQI_RS15540, MQI_RS15420, 1116218.3.433_5_4.peg

Subsystem: Aminosugar metabolism